Reactions with no subsystem in Fusobacterium nucleatum subsp nucleatum ATCC 25586
Subsystem of AGORA2 Fusobacterium nucleatum subsp nucleatum ATCC 25586, a genome-scale metabolic model of Fusobacterium nucleatum subsp nucleatum ATCC 25586, version 2.01. It holds 10 reactions and 3 genes.

- ADP [cytosol] + 4 H+ [periplasm] + phosphate [cytosol] -> ATP [cytosol] + H2O [cytosol] + 3 H+ [cytosol]. ATP synthase (four protons for one ATP), periplasmatic, no gene assigned.
- 2 Fe2+ + H+ + NAD+ <-> 2 Fe3+ + NADH in the cytosol. Fe2 NAD oxidoreductase, encoded by g.191.peg.64. MetaNetX MNXR7459.
- 0.0030965 10-Formyltetrahydrofolate + 0.0030965 2-Demethylmenaquinone 8 + 0.0030965 5-Methyltetrahydrofolate + 0.0030965 acyl carrier protein + 0.025011 Peptidoglycan polymer (n subunits) + 0.0030965 Adenosylcobalamin + 0.42793 L-alanine + 0.0030965 S-Adenosyl-L-methionine + 0.2467 L-arginine + 0.20083 L-asparagine + 0.20083 L-aspartate + 40.1102 ATP + 0.0030965 calcium(2+) + 0.0030965 Chloride + 0.010648 cardiolipin (tetraoctadecanoyl, n-C18:0) + 0.010648 cardiolipin (14-methyl-hexadecanoyl, anteiso-C17) + 0.010648 cardiolipin (15-methyl-hexadecanoyl, iso-C17) + 0.0030965 CoA + 0.0030965 Co2+ + 0.025011 core oligosaccharide lipid A + 0.084104 CTP + 0.0030965 Cu2+ + 0.076146 L-cysteine + 0.023347 dATP + 0.0087018 dCTP + 0.0087018 dGTP + DNA replication + 0.02504 dTDP-L-rhamnose + 0.023347 dTTP + 0.0030965 FAD + 0.0030965 Fe2+ + 0.0030965 Fe3+ + 0.21909 L-glutamine + 0.21909 L-glutamate + 0.50987 Glycine + 0.0030965 Reduced glutathione + 0.13541 GTP + 35.5403 H2O + 0.079264 L-histidine + 0.2418 L-isoleucine + 0.0030965 potassium + 0.02504 KDO(2)-lipid IV(A) with laurate + 0.37539 L-leucine + 0.28544 L-lysine + 0.1278 L-methionine + 0.0030965 magnesium + 0.0030965 Mn2+ + 0.0030965 Menaquinone 8 + 0.0030965 NAD+ + 0.0030965 NADP+ + 0.010648 phosphatidylethanolamine (dioctadecanoyl, n-C18:0) + 0.010648 Phosphatidylethanolamine (14-methyl-hexadecanoyl, anteiso-C17) + 0.010648 Phosphatidylethanolamine (15-methyl-hexadecanoyl, iso-C17) + 0.010648 Phosphatidylglycerol (dioctadecanoyl, n-C18:0) + 0.010648 Phosphatidylglycerol (14-methyl-hexadecanoyl, anteiso-C17) + 0.010648 Phosphatidylglycerol (15-methyl-hexadecanoyl, iso-C17) + 0.15452 L-phenylalanine + 0.0030965 Protoheme + 0.18435 L-proline + Protein biosynthesis + 0.0030965 Putrescine + 0.0030965 Pyridoxal 5-phosphate + 0.0030965 Ubiquinone-8 + 0.0030965 Riboflavin + RNA transcription + 0.17946 L-serine + 0.0030965 Siroheme + 0.0030965 sulfate + 0.0030965 Spermidine + 0.0030965 5,6,7,8-Tetrahydrofolate + 0.0030965 Thiamine diphosphate + 0.21107 L-threonine + 0.047202 L-tryptophan + 0.12068 L-tyrosine + 0.025011 Undecaprenyl diphosphate + 0.090832 UTP + 0.35223 L-valine + 0.0030965 Zinc -> 0.025011 Peptidoglycan polymer (n-1 subunits) + 40 ADP + 0.0030965 apoprotein + Produced biomass + 0.0030965 Cobinamide + 0.0030965 5,6-Dimethylbenzimidazole + 40 H+ + 39.9969 phosphate + 0.48462 Diphosphate in the cytosol. biomass237, no gene assigned.
- H+ + NADH + Riboflavin -> NAD+ + Reduced riboflavin in the cytosol. flavin reductase (NAD) (EC 1.5.1.36, 1.5.1.41), encoded by g.191.peg.1101. MetaNetX MNXR82867.
- H+ + Menaquinone 8 + NADH -> Menaquinol 8 + NAD+ in the cytosol. NADH dehydrogenase (menaquinone-8 & 0 protons) (EC 1.6.5.3), encoded by g.191.peg.786. MetaNetX MNXR83428.
- H+ + NADH + Ubiquinone-8 -> NAD+ + Ubiquinol-8 in the cytosol. NADH dehydrogenase (ubiquinone-8 ) (EC 1.6.5.3), encoded by g.191.peg.786. MetaNetX MNXR83430.
- 4.5 H+ [cytosol] + NADH [cytosol] + Ubiquinone-8 [cytosol] -> 3.5 H+ [periplasm] + NAD+ [cytosol] + Ubiquinol-8 [cytosol]. NADH dehydrogenase (ubiquinone-8 & 3.5 protons), periplasmatic, no gene assigned.
- 3 H+ [cytosol] + Menaquinone 8 [cytosol] + NADH [cytosol] -> 2 H+ [periplasm] + Menaquinol 8 [cytosol] + NAD+ [cytosol]. NADH dehydrogenase (menaquinone-8 & 2 protons), periplasmatic, no gene assigned.
- 2-Demethylmenaquinone 8 [cytosol] + 3.8 H+ [cytosol] + NADH [cytosol] -> 2-Demethylmenaquinol 8 [cytosol] + 2.8 H+ [periplasm] + NAD+ [cytosol]. NADH dehydrogenase (demethylmenaquinone-8 & 2.8 protons), periplasmatic, no gene assigned.
- 2-Demethylmenaquinone 8 + H+ + NADH -> 2-Demethylmenaquinol 8 + NAD+ in the cytosol. NADH dehydrogenase (demethylmenaquinone-8 & 0 protons) (EC 1.6.5.3), encoded by g.191.peg.786. MetaNetX MNXR26765.